AGORA2 Enterococcus faecalis B1505: Exchange/demand reaction
Organism: Enterococcus faecalis B1505
180 reactions and 127 genes.

- ATP + H2O → ADP + H+ + phosphate in the cytosol. Demand for ATP, Cytosolic, no gene assigned. MetaNetX MNXR892.
- → DNA replication in the cytosol. DNA replication, encoded by S95_RS11650 and (S95_RS19755 or S95_RS20650 or S95_RS19880 or S95_RS06495 or S95_RS21230 or S95_RS20570 or S95_RS19825 or S95_RS04335) and (S95_RS20325 or S95_RS08330 or S95_RS10330) and S95_RS11590 and S95_RS15355 and S95_RS11960 and S95_RS07595 and S95_RS12115 and S95_RS04300 and S95_RS16735 and S95_RS16645 and S95_RS04320 and S95_RS07590 and S95_RS04325 and S95_RS11955 and S95_RS18730 and S95_RS11510 and unknown gene and S95_RS11595 and unknown gene and S95_RS18595 and S95_RS09120 and S95_RS04305.
- → Protein biosynthesis in the cytosol. Protein biosynthesis, encoded by S95_RS05050 and S95_RS13285 and S95_RS05135 and S95_RS05155 and S95_RS05115 and (S95_RS19070 or S95_RS06930 or S95_RS05105) and (S95_RS04080 or S95_RS04745) and S95_RS08490 and S95_RS05165 and S95_RS16445 and S95_RS19195 and S95_RS18685 and S95_RS05175 and S95_RS04295 and S95_RS05080 and S95_RS04495 and (S95_RS12545 or S95_RS07155) and S95_RS05045 and S95_RS05055 and S95_RS05010 and S95_RS05125 and S95_RS15210 and S95_RS18445 and S95_RS12335 and S95_RS16440 and S95_RS05040 and S95_RS15165 and S95_RS05130 and S95_RS08915 and S95_RS05060 and S95_RS17475 and S95_RS15170 and S95_RS04350 and S95_RS15135 and S95_RS05035 and S95_RS13625 and S95_RS05065 and S95_RS07960 and unknown gene and S95_RS08745 and S95_RS05100 and S95_RS15340 and S95_RS16435 and S95_RS05095 and S95_RS15010 and S95_RS09545 and S95_RS07605 and S95_RS08560 and S95_RS05310 and S95_RS09540 and S95_RS05160 and S95_RS05005 and S95_RS04330 and S95_RS05110 and S95_RS05120 and S95_RS19200 and S95_RS04340 and S95_RS18720 and S95_RS05075 and S95_RS05090 and S95_RS07610 and (S95_RS19075 or S95_RS16505 or S95_RS06945 or S95_RS17100) and S95_RS17110 and S95_RS18470 and S95_RS08485 and S95_RS10830 and S95_RS04505 and S95_RS07615 and S95_RS09815 and S95_RS05070 and S95_RS05335 and (S95_RS09140 or S95_RS06935 or S95_RS06715) and S95_RS15470 and (S95_RS16270 or S95_RS14575) and S95_RS08755 and S95_RS05085 and S95_RS13620.
- → RNA transcription in the cytosol. RNA transcription, encoded by S95_RS18600 and S95_RS11515 and S95_RS05170 and S95_RS11685 and S95_RS19225 and S95_RS09920 and S95_RS19230 and unknown gene and S95_RS09925 and S95_RS04290 and S95_RS13290 and S95_RS10280 and unknown gene.
Boundary reactions, cytosol, leaves the system: 2-(Hydroxymethyl)phenol; 4-Hydroxy-benzyl alcohol; 5-deoxyribose; 5-Methylthio-D-ribose; glycolaldehyde; Hydroquinone; Sodium; teichuronic acid (GlcA + GalNac, 45 repeating unit).
Boundary reactions, cytosol, both ways: 4,5-dihydroxy-2,3-pentanedione; Produced biomass; Peptidoglycan polymer (n-1 subunits).
Boundary reactions, extracellular space, both ways: 1,5-Diaminopentane; 2-Oxobutanoate; L-dopa; 4-Aminobenzoate; 4-Amino-5-hydroxymethyl-2-methylpyrimidine; 5-Fluorouracil; 5-Methyltetrahydrofolate; 7-Aminoclonazepam; Acetate; Acetaldehyde; N-acetyl-D-glucosamine; (R)-Acetoin; Adenine; Adenosine; Adenosylcobalamin; L-alanine; L-alanyl-L-aspartate; L-alanyl-L-glutamine; L-alanyl-L-glutamate; L-alanylglycine; L-alanyl-L-histidine; L-alanyl-L-leucine; L-alanyl-L-threonine; Allantoin; 7-Amino Nitrozepam; L-arabinose; Arbutin; L-arginine; Arsenobetaine; L-asparagine; L-aspartate; Biotin; calcium(2+); Cob(I)alamin; Cob(II)alamin; Cadmium; cellobiose; L-cysteinylglycine; Chloramphenicol; Choline; Choline sulfate; Citrate; Chloride; Carbon dioxide; Co2+; L-Carnitine; cytosine; crotonobetaine; Cu2+; L-cysteine; Clonazepam; Gemcitabine; 2,2-Difluorodeoxyuridine; Dopamine; 2-deoxy-D-ribose; Ethanolamine; Ethanol; 5-Fluorocytosine; Fe2+; Fe3+; Ferrichrome; Folate; Formate; D-Fructose; D-Galactose; galactitol; D-Glucosamine; gamma-butyrobetaine; D-glucose; D-gluconate; L-glutamine; L-glutamate; Glycine; Glycyl-L-asparagine; Glycyl-L-aspartate; glycine betaine; Glycerol; Gly-Cys; Glycyl-L-glutamine; Glycyl-L-glutamate; Glycylleucine; Glycyl-L-methionine; Glycylphenylalanine; Glycylproline; Glycyl-L-tyrosine; Guanine; proton; Water; Hydrogen sulfide; Hg2+; L-histidine; Hypoxanthine; L-isoleucine; potassium; Kestose (2 fru, 1 glc inulin-type fructo-oligosaccharide); Kestopentaose (4 fru, 1 glc inulin-type fructo-oligosaccharide); Kestotetraose (3 fru, 1 glc inulin-type fructo-oligosaccharide); L-lactate; Lactulose; Lactose; L-leucine; L-lysine; L-malate; Maltose; Maltohexaose; maltotriose; D-Mannose; D-Methionine; L-methionine; L-methionyl-L-alanine; L-methionine-R-sulfoxide; L-Methionine Sulfoxide; magnesium; Mn2+; D-Mannitol; Menaquinone 7; Menaquinone 8; Sodium; Nicotinate; Nitrosochloramphenicol; Ammonium; NMN; Nitrite; Nitrate; Nitrazepam, Benzalin, Neozepam; O2; Ornithine; Lead; L-phenylalanine; Protoheme; hydrogenphosphate; (R)-Pantothenate; Diphosphate; L-proline; Putrescine; Pyridoxamine; Pyridoxal; Pyridoxine; Pyruvate; Ubiquinone-8; R406; R788 (Fostamatinib); D-ribose; Riboflavin; Salicin; D-glucitol; L-serine; sulfate; Spermidine; Succinate.
Boundary reactions, extracellular space, both ways: Sucrose; 5,6,7,8-Tetrahydrofolate; Thiamin; L-threonine; trimethylamine; Trimethylamine N-oxide; Trehalose; L-tryptophan; Tyramine; L-tyrosine; uracil; Urea; L-valine; Xanthine; Zinc.

Genes: S95_RS11650, S95_RS19755, S95_RS20650, S95_RS19880, S95_RS06495, S95_RS21230, S95_RS20570, S95_RS19825, S95_RS04335, S95_RS20325, S95_RS08330, S95_RS10330, S95_RS11590, S95_RS15355, S95_RS11960, S95_RS07595, S95_RS12115, S95_RS04300, S95_RS16735, S95_RS16645, S95_RS04320, S95_RS07590, S95_RS04325, S95_RS11955, S95_RS18730, S95_RS11510, S95_RS11595, S95_RS18595, S95_RS09120, S95_RS04305, S95_RS05050, S95_RS13285, S95_RS05135, S95_RS05155, S95_RS05115, S95_RS19070, S95_RS06930, S95_RS05105, S95_RS04080, S95_RS04745, S95_RS08490, S95_RS05165, S95_RS16445, S95_RS19195, S95_RS18685, S95_RS05175, S95_RS04295, S95_RS05080, S95_RS04495, S95_RS12545, S95_RS07155, S95_RS05045, S95_RS05055, S95_RS05010, S95_RS05125, S95_RS15210, S95_RS18445, S95_RS12335, S95_RS16440, S95_RS05040, S95_RS15165, S95_RS05130, S95_RS08915, S95_RS05060, S95_RS17475, S95_RS15170, S95_RS04350, S95_RS15135, S95_RS05035, S95_RS13625, S95_RS05065, S95_RS07960, S95_RS08745, S95_RS05100, S95_RS15340, S95_RS16435, S95_RS05095, S95_RS15010, S95_RS09545, S95_RS07605, S95_RS08560, S95_RS05310, S95_RS09540, S95_RS05160, S95_RS05005, S95_RS04330, S95_RS05110, S95_RS05120, S95_RS19200, S95_RS04340, S95_RS18720, S95_RS05075, S95_RS05090, S95_RS07610, S95_RS19075, S95_RS16505, S95_RS06945, S95_RS17100, S95_RS17110, S95_RS18470, S95_RS08485, S95_RS10830, S95_RS04505, S95_RS07615, S95_RS09815, S95_RS05070, S95_RS05335, S95_RS09140, S95_RS06935, S95_RS06715, S95_RS15470, S95_RS16270, S95_RS14575, S95_RS08755, S95_RS05085, S95_RS13620, S95_RS18600, S95_RS11515, S95_RS05170, S95_RS11685, S95_RS19225, S95_RS09920, S95_RS19230, S95_RS09925, S95_RS04290, S95_RS13290, S95_RS10280